Phosphatidylethanolamine Biosynthesis PE(18:2(9Z,12Z)/22:1(13Z)) (SMP0082452, PW083470)

Organism: Bos taurus
Category: Metabolite Pathway / Metabolic
Propagated by homology from SMP0015308

Description
Phosphatidylethanolamines (PE) are a class of phospholipids that incorporate a phosphoric acid headgroup into a diacylglycerol backbone. They are the second most abundant phospholipid in eukaryotic cell membranes, and contrary to phosphatidylcholine, it is concentrated with phosphatidylserine in the cell membrane's inner leaflet. In the visualization, all enzymes that are dark green in colour are membrane-localized. The first pathway synthesizes phosphatidylethanolamine from ethanolamine via the Kennedy pathway. First, the cytosol-localized enzyme choline/ethanolamine kinase catalyzes the conversion of choline into phosphocholine. Second, choline-phosphate cytidylyltransferase, localized to the endoplasmic reticulum membrane, catalyzes the conversion of phosphocholine to CDP-choline. Last, choline/ethanolaminephosphotransferase catalyzes phosphatidylcholine biosynthesis from CDP-choline. It requires either magnesium or manganese ions as cofactors. Phosphatidylethanolamine is also synthesized from phosphatidylserine at the mitochondrial inner membrane by phosphatidylserine decarboxylase. Phosphatidylserine, itself, is synthesized using a base-exchange reaction with phosphatidylcholine. This reaction is catalyzed by phosphatidylserine synthase which is located in the endoplasmic reticulum membrane.

Proteins
Phosphatidylserine decarboxylase proenzyme, mitochondrial (PISD, Q58DH2); Ethanolamine-phosphate cytidylyltransferase (PCYT2, Q5EA75); Choline kinase alpha (CHKA, F1MI39); Phosphatidylserine synthase 1 (PTDSS1, Q2KHY9); Ethanolaminephosphotransferase 1 (SELENOI, Q17QM4)

Metabolites
Adenosine diphosphate; Adenosine triphosphate; CDP-Ethanolamine; Carbon dioxide; Choline; Cytidine monophosphate; Cytidine triphosphate; DG(18:2(9Z,12Z)/22:1(13Z)/0:0); Ethanolamine; Hydrogen Ion; L-Serine; O-Phosphoethanolamine; PC(18:2(9Z,12Z)/22:1(13Z)); PE(18:2(9Z,12Z)/22:1(13Z)); PS(18:2(9Z,12Z)/22:1(13Z)); Pyrophosphate

Reactions
1. PC(18:2(9Z,12Z)/22:1(13Z)) + L-Serine => PS(18:2(9Z,12Z)/22:1(13Z)) + Choline; catalyst: Phosphatidylserine synthase 1 (PTDSS1); EC 2.7.8.-
2. Transport: PS(18:2(9Z,12Z)/22:1(13Z)) [Endoplasmic Reticulum Membrane] => PS(18:2(9Z,12Z)/22:1(13Z)) [Mitochondrial Inner Membrane]
3. PS(18:2(9Z,12Z)/22:1(13Z)) => PE(18:2(9Z,12Z)/22:1(13Z)) + Carbon dioxide; catalyst: Phosphatidylserine decarboxylase proenzyme, mitochondrial (PISD)
4. Transport: PE(18:2(9Z,12Z)/22:1(13Z)) [Endoplasmic Reticulum Membrane] => PE(18:2(9Z,12Z)/22:1(13Z)) [Mitochondrial Inner Membrane]
5. Ethanolamine + Adenosine triphosphate => Adenosine diphosphate + Hydrogen Ion + O-Phosphoethanolamine; catalyst: Choline kinase alpha (CHKA); EC 2.7.1.82
6. Cytidine triphosphate + O-Phosphoethanolamine => CDP-Ethanolamine + Pyrophosphate; catalyst: Ethanolamine-phosphate cytidylyltransferase (PCYT2); EC 2.7.7.14
7. CDP-Ethanolamine + DG(18:2(9Z,12Z)/22:1(13Z)/0:0) => Cytidine monophosphate + PE(18:2(9Z,12Z)/22:1(13Z)); catalyst: Ethanolaminephosphotransferase 1 (SELENOI)

Linked pathways
Phosphatidylcholine Biosynthesis via PC(18:2(9Z,12Z)/22:1(13Z))

References
PMID 19393038, PMID 16305752, PMID 6859873